BiGGr 562_28203: Citric Acid Cycle
Organism: Escherichia coli (genome 562.28203)
14 reactions and 22 genes.
The model file names no subsystems; reactions are grouped by the subsystem or pathway that their identifiers have in BiGG, VMH, KEGG or MetaCyc, so a group may be only a fragment of its pathway.

- 2-demethylmenaquinol-8 + fumarate(2-) -> 2-demethylmenaquinone-8 + succinate(2-) in the cytosol. fumarate reductase (EC 1.3.99.1), encoded by KMDMHLFH_04470 and KMDMHLFH_04469 and KMDMHLFH_04471 and KMDMHLFH_04472.
- ATP(4-) + coenzyme A(4-) + succinate(2-) <-> ADP(3-) + phosphate + succinyl-CoA(5-) in the cytosol. succinyl-CoA synthetase (ADP-forming) (EC 6.2.1.5), encoded by KMDMHLFH_00867 and KMDMHLFH_00868.
- fumarate(2-) + H2O <-> (S)-malate(2-) in the cytosol. fumarase (EC 4.2.1.2), encoded by KMDMHLFH_01635 or KMDMHLFH_04408 or KMDMHLFH_01634.
- (S)-malate(2-) + NAD(1-) <-> hydron + NADH(2-) + oxaloacetate(2-) in the cytosol. malate dehydrogenase (EC 1.1.1.299, 1.1.1.37), encoded by KMDMHLFH_03471.
- acetyl-CoA(4-) + H2O + oxaloacetate(2-) -> citrate(3-) + coenzyme A(4-) + hydron in the cytosol. citrate synthase (EC 2.3.3.1, 2.3.3.16, 2.3.3.3), encoded by KMDMHLFH_00715.
- citrate(3-) -> acetate + oxaloacetate(2-) in the cytosol. Citrate lyase (EC 4.1.3.6), encoded by KMDMHLFH_00626 and (KMDMHLFH_00629 and KMDMHLFH_00628 and KMDMHLFH_00627).
- citrate(3-) <-> cis-aconitate(3-) + H2O in the cytosol. aconitase (half-reaction A, Citrate hydro-lyase), encoded by KMDMHLFH_00127 or KMDMHLFH_01392.
- cis-aconitate(3-) + H2O <-> isocitrate(3-) in the cytosol. aconitase (half-reaction B, Isocitrate hydro-lyase) (EC 4.2.1.3), encoded by KMDMHLFH_00127 or KMDMHLFH_01392.
- isocitrate(3-) + NADP(3-) <-> 2-oxoglutarate(2-) + CO2 + NADPH(4-) in the cytosol. isocitrate dehydrogenase (NADP) (EC 1.1.1.42), encoded by KMDMHLFH_01267.
- 2-oxoglutarate(2-) + coenzyme A(4-) + NAD(1-) -> CO2 + NADH(2-) + succinyl-CoA(5-) in the cytosol. 2-Oxogluterate dehydrogenase (EC 1.2.1.52, 1.2.4.2, 1.8.1.4), encoded by KMDMHLFH_00869 and KMDMHLFH_00125 and KMDMHLFH_00870.
- (S)-malate(2-) + menaquinone-8 -> menaquinol-8 + oxaloacetate(2-) in the cytosol. Malate dehydrogenase (menaquinone 8 as acceptor), encoded by KMDMHLFH_02294.
- fumarate(2-) + menaquinol-8 -> menaquinone-8 + succinate(2-) in the cytosol. fumarate reductase, encoded by KMDMHLFH_04470 and KMDMHLFH_04469 and KMDMHLFH_04471 and KMDMHLFH_04472.
- (S)-malate(2-) + ubiquinone-8 -> oxaloacetate(2-) + ubiquinol-8 in the cytosol. Malate dehydrogenase (ubiquinone 8 as acceptor), encoded by KMDMHLFH_02294.
- (S)-malate(2-) + dioxygen -> hydrogen peroxide + oxaloacetate(2-) in the cytosol. malate oxidase (EC 1.1.5.4), no gene assigned.

Genes: KMDMHLFH_00715, KMDMHLFH_01267, KMDMHLFH_04470, KMDMHLFH_04469, KMDMHLFH_04471, KMDMHLFH_04472, KMDMHLFH_03471, KMDMHLFH_01635, KMDMHLFH_04408, KMDMHLFH_01634, KMDMHLFH_00626, KMDMHLFH_00629, KMDMHLFH_00628, KMDMHLFH_00627, KMDMHLFH_00869, KMDMHLFH_00125, KMDMHLFH_00870, KMDMHLFH_02294, KMDMHLFH_00867, KMDMHLFH_00868, KMDMHLFH_00127, KMDMHLFH_01392